One subsystem of Model Exported from COBRA Toolbox (emilpaulitz/PCM), a genome-scale metabolic model of an organism or community that the file does not name: 6 reactions and 5 genes.

1. 1-deoxy-D-xylulose-5-phosphate_isomeroreductase, EC 1.1.1.267
   Nicotinamide adenine dinucleotide phosphate + 2-C-Methyl-D-erythritol_4-phosphate <=> Nicotinamide adenine dinucleotide phosphate - reduced + H+, proton + 1-Deoxy-D-xylulose_5-phosphate  (chloroplast)
   Genes: ATJea_5G61500

2. 1-deoxy-D-xylulose-5-phosphate_synthase, EC 2.2.1.7
   Pyruvate + H+, proton + Glyceraldehyde 3-phosphate => CO2, carbon dioxide + 1-Deoxy-D-xylulose_5-phosphate  (chloroplast)
   Genes: ATJea_3G30710 or ATJea_4G22670

3. 2-C-methyl-D-erythritol 4-phosphate cytidylyltransferase, EC 2.7.7.60
   Cytidine triphosphate + H+, proton + 2-C-Methyl-D-erythritol_4-phosphate <=> Diphosphate, Pyrophosphate + 4-Cytidine_5-diphospho-2-C-methyl-D-erythritol  (chloroplast)
   Genes: ATJea_2G11410

4. CDP-ME_kinase, EC 2.7.1.148
   Adenosine 5-triphosphate + 4-Cytidine_5-diphospho-2-C-methyl-D-erythritol => Adenosine 5-diphosphate + H+, proton + 2-Phospho-4-cytidine_5-diphospho-2-C-methyl-D-erythritol  (chloroplast)
   Genes: ATJea_2G26220

5. (E)-4-hydroxy-3-methylbut-2-enyl-diphosphate synthase, EC 1.17.7.1
   H+, proton + 2 Reduced ferredoxin + 2-C-Methyl-D-erythritol 2 4-cyclodiphosphate => H2O, water + 2 Oxidized ferredoxin + [PR0101] 1-Hydroxy-2-methyl-2-butenyl_4-diphosphate  (chloroplast)

6. dimethylallyltranstransferase_d0, EC 2.5.1.1
   [PR0101] Isopentenyl_diphosphate + Dimethylallyl_diphosphate => Diphosphate, Pyrophosphate + Geranyl_diphosphate  (chloroplast)

Genes: ATJea_3G30710, ATJea_4G22670, ATJea_5G61500, ATJea_2G11410, ATJea_2G26220

Subsystem: terpenoid backbone biosynthesis, MEP/DOXP pathway